A KEGG organism pathway
Organism: Rickettsia prowazekii Rp22 (Prokaryotes > Bacteria > Alphaproteobacteria > Rickettsia)
Genes are placed on KEGG's reference pathway by orthology. The organism may not use every step.

Reaction sequence 1 (genes listed for only part of it):
1) Acetyl-CoA + Oxaloacetate <=> Citrate. Citrate + CoA <=> Acetyl-CoA + H2O + Oxaloacetate (R00351, EC 2.3.3.1). Catalysed by citrate synthase: gltA (rpr22_CDS824).
2) Citrate <=> cis-Aconitate. Citrate <=> cis-Aconitate + H2O (R01325, EC 4.2.1.3). Catalysed by aconitate hydratase: acnA (rpr22_CDS780).
3) cis-Aconitate <=> Isocitrate. Isocitrate <=> cis-Aconitate + H2O (R01900, EC 4.2.1.3). Catalysed by aconitate hydratase: acnA.
4) Isocitrate => Glyoxylate. Reaction R00479. No gene is listed for this step.
5) Acetyl-CoA + Glyoxylate => (S)-Malate. Reaction R00472 or R00473 then R10612. No gene is listed for this step.
6) (S)-Malate <=> Oxaloacetate. (S)-Malate + NAD+ <=> Oxaloacetate + NADH + H+ (R00342, EC 1.1.1.37). Catalysed by malate dehydrogenase: mdh (rpr22_CDS368).

Further reactions:
- Acetyl-CoA => Acetoacetyl-CoA. 2 Acetyl-CoA <=> CoA + Acetoacetyl-CoA (R00238, EC 2.3.1.9). Catalysed by acetyl-CoA C-acetyltransferase: paaJ (rpr22_CDS717).
- Acetoacetyl-CoA => (R)-3-Hydroxybutanoyl-CoA. (R)-3-Hydroxybutanoyl-CoA + NADP+ <=> Acetoacetyl-CoA + NADPH + H+ (R01977, EC 1.1.1.36). Catalysed by acetoacetyl-CoA reductase: phbB (rpr22_CDS033).
- Propanoyl-CoA => (S)-Methylmalonyl-CoA. ATP + Propanoyl-CoA + HCO3- <=> ADP + Orthophosphate + (S)-Methylmalonyl-CoA (R01859, EC 6.4.1.3). Catalysed by propionyl-CoA carboxylase alpha subunit: accC (rpr22_CDS596); propionyl-CoA carboxylase beta subunit: pccB (rpr22_CDS597).
- Glycine => L-Serine. 5,10-Methylenetetrahydrofolate + Glycine + H2O <=> Tetrahydrofolate + L-Serine (R00945, EC 2.1.2.1). Catalysed by glycine hydroxymethyltransferase: glyA (rpr22_CDS723).
- Glycine => Ammonia. Glycine + Tetrahydrofolate + NAD+ <=> 5,10-Methylenetetrahydrofolate + Ammonia + CO2 + NADH + H+ (R01221, EC 1.4.1.27). Catalysed by dihydrolipoyl dehydrogenase: lpdA1 (rpr22_CDS786), lpdA2 (rpr22_CDS450).
- L-Glutamate => L-Glutamine. ATP + L-Glutamate + Ammonia <=> ADP + Orthophosphate + L-Glutamine (R00253, EC 6.3.1.2). Catalysed by glutamine synthetase: glnA (rpr22_CDS480).

Compounds on the reference map, across all species:
Oxygen; CO2; Ammonia; Pyruvate; Acetyl-CoA; L-Glutamate; 2-Oxoglutarate; Hydrogen peroxide; Acetate; Oxaloacetate; Glycine; Succinate; Glyoxylate; Formate; L-Glutamine; L-Serine; Succinyl-CoA; Propanoyl-CoA; Glycerone phosphate; Butanoyl-CoA; (S)-Malate; Citrate; Glycolate; Hydroxypyruvate; 3-Phospho-D-glycerate; Oxalate; D-Glycerate; Glycolaldehyde; Isocitrate; Oxalyl-CoA; Acetoacetyl-CoA; cis-Aconitate; meso-Tartaric acid; 2-Phospho-D-glycerate; (S)-Methylmalonyl-CoA; Formyl-CoA; Crotonoyl-CoA; Pentanoyl-CoA; (R,R)-Tartaric acid; Dihydroxyfumarate; 2-Phosphoglycolate; 4-Hydroxy-2-oxoglutarate; 2-Hydroxy-3-oxopropanoate; D-Ribulose 1,5-bisphosphate; (R)-Methylmalonyl-CoA; Ethylene glycol; Mesaconate; 3-Ethylmalate; 3-Oxalomalate; 3-Propylmalate; Formyl phosphate; 2-Hydroxy-3-oxoadipate; 2-Hydroxy-3-oxosuccinate; trans-2,3-Epoxysuccinate; (R)-3-Hydroxybutanoyl-CoA; L-threo-3-Methylaspartate; L-Malyl-CoA; L-erythro-3-Methylmalyl-CoA; 2-Methylfumaryl-CoA; N-Formylderivatives; (2S)-Ethylmalonyl-CoA; (2S)-Methylsuccinyl-CoA; (2R)-Ethylmalonyl-CoA; D-Ribulose 1-phosphate

Name of this pathway: Glyoxylate and dicarboxylate metabolism - Rickettsia prowazekii Rp22
KEGG pathway rpq00630
Class: Metabolism > Carbohydrate metabolism

Related pathways:
- Glycolysis / Gluconeogenesis; Citrate cycle (TCA cycle); Fatty acid degradation; Purine metabolism; Alanine, aspartate and glutamate metabolism; Glycine, serine and threonine metabolism; Pyruvate metabolism; Carbon fixation by Calvin cycle; Nitrogen metabolism
